Lysine biosynthesis in Clostridiales bacterium CIM:MAG 701 (metagenomic species pangenome msp_0461)
Subsystem of Gut microbiome atlas model msp_0461, a genome-scale metabolic model of Clostridiales bacterium CIM:MAG 701 (metagenomic species pangenome msp_0461). It holds 12 reactions.
The model file names no subsystems; reactions are grouped by the subsystem or pathway that their identifiers have in BiGG, VMH, KEGG or MetaCyc, so a group may be only a fragment of its pathway.

1. N6-Acetyl-LL-2,6-diaminoheptanedioate amidohydrolase (rxn01972), EC 3.5.1.47
   H2O + N-acetyl-LL-2,6-diaminopimelate -> Acetate + LL-2,6-Diaminopimelate  (cytosol)

2. N-Succinyl-LL-2,6-diaminoheptanedioate amidohydrolase (rxn01973), EC 3.5.1.18
   H2O + N-Succinyl-L-2,6-diaminopimelate <-> Succinate + LL-2,6-Diaminopimelate  (cytosol)

3. LL-2,6-Diaminoheptanedioate 2-epimerase (rxn01974), EC 5.1.1.7
   LL-2,6-Diaminopimelate <-> meso-2,6-Diaminopimelate  (cytosol)

4. meso-2,6-Diaminoheptanedioate carboxy-lyase (rxn00313), EC 4.1.1.20
   H+ + meso-2,6-Diaminopimelate -> CO2 + L-Lysine  (cytosol)

5. UDP-N-acetylmuramoyl-L-alanyl-D-glutamate:meso-2,6- (rxn02011), EC 6.3.2.13
   ATP + meso-2,6-Diaminopimelate + UDP-N-acetylmuramoyl-L-alanyl-D-glutamate -> ADP + Phosphate + H+ + UDP-N-acetylmuramoyl-L-alanyl-D-gamma-glutamyl-meso-2-6-diaminopimelate  (cytosol)

6. UDP-N-acetylmuramoyl-L-alanyl-D-glutamyl-meso-2,6- (rxn03164), EC 6.3.2.10, 6.3.2.15
   ATP + Ala-Ala + UDP-N-acetylmuramoyl-L-alanyl-D-gamma-glutamyl-meso-2-6-diaminopimelate -> ADP + Phosphate + H+ + UDP-N-acetylmuramoyl-L-alanyl-D-glutamyl-6-carboxy-L-lysyl-D-alanyl- D-alanine  (cytosol)

7. LL-2,6-diaminoheptanedioate:2-oxoglutarate aminotransferase (rxn07441), EC 2.6.1.83
   2-Oxoglutarate + LL-2,6-Diaminopimelate -> H2O + L-Glutamate + H+ + tetrahydrodipicolinate  (cytosol)

8. Acetyl-L,L-diaminopimelate aminotransferase (rxn03086), EC 2.6.1.-
   2-Oxoglutarate + N-acetyl-LL-2,6-diaminopimelate <-> L-Glutamate + L-2-Acetamido-6-oxopimelate  (cytosol)

9. N-Succinyl-L-2,6-diaminoheptanedioate:2-ocoglytarate (rxn03087), EC 2.6.1.17
   2-Oxoglutarate + N-Succinyl-L-2,6-diaminopimelate <-> L-Glutamate + N-Succinyl-L-2-amino-6-oxopimelate  (cytosol)

10. Acetyl-CoA:L-2,3,4,5-tetrahydrodipicolinate N2-acetyltransferase (rxn03030), EC 2.3.1.89
   H2O + Acetyl-CoA + tetrahydrodipicolinate <-> CoA + L-2-Acetamido-6-oxopimelate  (cytosol)

11. 2,3,4,5-Tetrahydrodipicolinate:NAD+ oxidoreductase (rxn02928), EC 1.3.1.26
   NAD + tetrahydrodipicolinate <-> NADH + H+ + Dihydrodipicolinate  (cytosol)

12. 2,3,4,5-Tetrahydrodipicolinate:NADP+ oxidoreductase (rxn02929), EC 1.3.1.26
   NADP + tetrahydrodipicolinate <-> NADPH + H+ + Dihydrodipicolinate  (cytosol)